Pathway: Citrate cycle (TCA cycle) - Rhodococcus sp. JS3073
KEGG pathway rhjs00020
Organism: Rhodococcus sp. JS3073 (Prokaryotes > Bacteria > Actinomycetota > Rhodococcus)
Genes are placed on KEGG's reference pathway by orthology. The organism may not use every step.
Only part of this genome's gene assignments is listed here.
Class: Metabolism > Carbohydrate metabolism

[Citrate cycle, second carbon oxidation, 2-oxoglutarate => oxaloacetate (module M00011, complete in this genome)]
Step 1: 2-Oxoglutarate + Enzyme N6-(lipoyl)lysine => [Dihydrolipoyllysine-residue succinyltransferase] S-succinyldihydrolipoyllysine. 2-Oxoglutarate + Thiamin diphosphate <=> 3-Carboxy-1-hydroxypropyl-ThPP + CO2 (R00621, EC 1.2.4.2). Catalysed by multifunctional 2-oxoglutarate metabolism enzyme: OYT95_06505, OYT95_22385. Then: 3-Carboxy-1-hydroxypropyl-ThPP + Enzyme N6-(lipoyl)lysine <=> [Dihydrolipoyllysine-residue succinyltransferase] S-succinyldihydrolipoyllysine + Thiamin diphosphate (R03316, EC 1.2.4.2). Catalysed by multifunctional 2-oxoglutarate metabolism enzyme: OYT95_06505, OYT95_22385. Alternatively: 2-Oxoglutarate + Enzyme N6-(lipoyl)lysine <=> [Dihydrolipoyllysine-residue succinyltransferase] S-succinyldihydrolipoyllysine + CO2 (R01700, EC 1.2.4.2). Catalysed by multifunctional 2-oxoglutarate metabolism enzyme: OYT95_06505, OYT95_22385.
Step 2: [Dihydrolipoyllysine-residue succinyltransferase] S-succinyldihydrolipoyllysine <=> Succinyl-CoA + Enzyme N6-(dihydrolipoyl)lysine. Succinyl-CoA + Enzyme N6-(dihydrolipoyl)lysine <=> CoA + [Dihydrolipoyllysine-residue succinyltransferase] S-succinyldihydrolipoyllysine (R02570, EC 2.3.1.61). Catalysed by 2-oxoglutarate dehydrogenase E2 component (dihydrolipoamide succinyltransferase): OYT95_35355, OYT95_36415, OYT95_38405; multifunctional 2-oxoglutarate metabolism enzyme: OYT95_06505, OYT95_22385.
Step 3: Enzyme N6-(dihydrolipoyl)lysine <=> Enzyme N6-(lipoyl)lysine. Enzyme N6-(dihydrolipoyl)lysine + NAD+ <=> Enzyme N6-(lipoyl)lysine + NADH + H+ (R07618, EC 1.8.1.4). Catalysed by dihydrolipoyl dehydrogenase: lpdA (OYT95_10130), lpdA (OYT95_21090), lpdA (OYT95_21445), lpdA (OYT95_23610), lpdA (OYT95_27975).
Alternative to steps 1-2: 2-Oxoglutarate <=> Succinyl-CoA. 2 Reduced ferredoxin + Succinyl-CoA + CO2 + 2 H+ <=> 2 Oxidized ferredoxin + 2-Oxoglutarate + CoA (R01197, EC 1.2.7.11, 1.2.7.3). Catalysed by 2-oxoglutarate/2-oxoacid ferredoxin oxidoreductase subunit beta: OYT95_26695.
Step 4: Succinyl-CoA <=> Succinate. ATP + Succinate + CoA <=> ADP + Orthophosphate + Succinyl-CoA (R00405, EC 6.2.1.5). Catalysed by succinyl-CoA synthetase alpha subunit: sucD (OYT95_08750); succinyl-CoA synthetase beta subunit: sucC (OYT95_08755).
Step 5: Succinate <=> Fumarate. Quinone + Succinate <=> Hydroquinone + Fumarate (R02164, EC 1.3.5.1). Catalysed by succinate dehydrogenase cytochrome b subunit: sdhC (OYT95_05275).
Step 6: Fumarate <=> (S)-Malate. (S)-Malate <=> Fumarate + H2O (R01082, EC 4.2.1.2). Catalysed by fumarate hydratase, class I: OYT95_07155.
Step 7: (S)-Malate => Oxaloacetate. (S)-Malate + NAD+ <=> Oxaloacetate + NADH + H+ (R00342, EC 1.1.1.37). Catalysed by malate dehydrogenase: OYT95_05295. Alternatively: (S)-Malate + Quinone <=> Oxaloacetate + Hydroquinone (R00361, EC 1.1.5.4). Catalysed by malate dehydrogenase (quinone): mqo (OYT95_03500).

[Pyruvate oxidation, pyruvate => acetyl-CoA (module M00307, complete in this genome)]
Step 1: Pyruvate + Thiamin diphosphate => 2-(alpha-Hydroxyethyl)thiamine diphosphate. Pyruvate + Thiamin diphosphate <=> 2-(alpha-Hydroxyethyl)thiamine diphosphate + CO2 (R00014, EC 1.2.4.1). Catalysed by pyruvate dehydrogenase E1 component: OYT95_21600, aceE (OYT95_25675), aceE (OYT95_32845), OYT95_35360, OYT95_36410, OYT95_38400.
Step 2: 2-(alpha-Hydroxyethyl)thiamine diphosphate + Enzyme N6-(lipoyl)lysine <=> [Dihydrolipoyllysine-residue acetyltransferase] S-acetyldihydrolipoyllysine + Thiamin diphosphate (R03270, EC 1.2.4.1). Catalysed by pyruvate dehydrogenase E1 component: OYT95_21600, aceE, OYT95_35360, OYT95_36410, OYT95_38400.
Step 3: [Dihydrolipoyllysine-residue acetyltransferase] S-acetyldihydrolipoyllysine <=> Acetyl-CoA + Enzyme N6-(dihydrolipoyl)lysine. Acetyl-CoA + Enzyme N6-(dihydrolipoyl)lysine <=> CoA + [Dihydrolipoyllysine-residue acetyltransferase] S-acetyldihydrolipoyllysine (R02569, EC 2.3.1.12). Catalysed by pyruvate dehydrogenase E2 component (dihydrolipoyllysine-residue acetyltransferase): OYT95_10125, sucB (OYT95_33080).
Alternative to steps 1-3: Pyruvate => Acetyl-CoA. Pyruvate + CoA + NAD+ <=> Acetyl-CoA + CO2 + NADH + H+ (R00209, EC 1.2.1.104). Catalysed by pyruvate dehydrogenase E1 component: OYT95_21600, aceE, OYT95_35360, OYT95_36410, OYT95_38400; dihydrolipoyl dehydrogenase: lpdA; pyruvate dehydrogenase E2 component (dihydrolipoyllysine-residue acetyltransferase): OYT95_10125, sucB. Alternatively: 2 Reduced ferredoxin + Acetyl-CoA + CO2 + 2 H+ <=> 2 Oxidized ferredoxin + Pyruvate + CoA (R01196, EC 1.2.7.11). Catalysed by 2-oxoglutarate/2-oxoacid ferredoxin oxidoreductase subunit beta: OYT95_26695.
Step 4: Enzyme N6-(dihydrolipoyl)lysine <=> Enzyme N6-(lipoyl)lysine. Reaction R07618 (lpdA), as in step 3 of module M00011.

[Citrate cycle, first carbon oxidation, oxaloacetate => 2-oxoglutarate (module M00010, complete in this genome)]
Step 1: Oxaloacetate + Acetyl-CoA <=> Citrate. Citrate + CoA <=> Acetyl-CoA + H2O + Oxaloacetate (R00351, EC 2.3.3.5). Catalysed by 2-methylcitrate synthase: OYT95_30585.
Step 2: Citrate <=> Isocitrate. Citrate <=> cis-Aconitate + H2O (R01325, EC 4.2.1.3). Catalysed by aconitate hydratase A / 2-methylisocitrate dehydratase: acnA (OYT95_00155). Then: Isocitrate <=> cis-Aconitate + H2O (R01900, EC 4.2.1.3). Catalysed by aconitate hydratase A / 2-methylisocitrate dehydratase: acnA. Alternatively: Citrate <=> Isocitrate (R01324, EC 4.2.1.3). Catalysed by aconitate hydratase A / 2-methylisocitrate dehydratase: acnA.
Step 3: Isocitrate => 2-Oxoglutarate. Reaction R01899 then R00268 or R00267 or R00709.

[Modules complete in this genome]
Citrate cycle, first carbon oxidation, oxaloacetate => 2-oxoglutarate (M00010)
Citrate cycle, second carbon oxidation, 2-oxoglutarate => oxaloacetate (M00011)
Gluconeogenesis, oxaloacetate => fructose-6P (M00003)
Pyruvate oxidation, pyruvate => acetyl-CoA (M00307)
Methylcitrate cycle (M00982)
